One subsystem of filtered-Reactions.tbl (DriesClose/Validation-PaRMMoSaHN), a genome-scale metabolic model of an organism or community that the file does not name: 4 reactions and 3 genes.

- NADP + Ethanol <=> H+ + NADPH + Acetaldehyde in the cytosol. Ethanol:NADP+ oxidoreductase (EC 1.1.1.2), encoded by NOEMGP_01005 or NOEMGP_01010 or NOEMGP_06640.
- NADP + Glycerol <=> H+ + NADPH + D-Glyceraldehyde in the cytosol. Glycerol:NADP+ oxidoreductase (EC 1.1.1.2), encoded by NOEMGP_01005 or NOEMGP_01010 or NOEMGP_06640.
- NADP + Tryptophol <=> H+ + NADPH + Indoleacetaldehyde in the cytosol. indole-3-ethanol:NADP+ oxidoreductase (EC 1.1.1.2), encoded by NOEMGP_01005 or NOEMGP_01010 or NOEMGP_06640.
- NADP + 6-Hydroxyhexanoate <=> H+ + NADPH + 6-Oxohexanoate in the cytosol. 6-Hydroxyhexanoate:NADP+ oxidoreductase (EC 1.1.1.2), encoded by NOEMGP_01005 or NOEMGP_01010 or NOEMGP_06640.

Genes: NOEMGP_01005, NOEMGP_01010, NOEMGP_06640

Subsystem: detoxification of reactive carbonyls in chloroplasts